Path2Models BMID000000140565: Peptidoglycan biosynthesis
Organism: Yersinia enterocolitica subsp. palearctica serotype O:9 / biotype 3 (strain 105.5R(r))
14 reactions and 11 genes.
The model assigns no subsystems; reactions are grouped by the KEGG pathway of their KEGG reaction, so a group may be only a fragment of its pathway. Arrows are two-way because the pipeline did not curate directions.

1. UDP-N-acetylmuramoyl-L-alanyl-D-glutamyl-meso-2,6-diaminoheptanedioate:D-alanyl-D-alanine ligase(ADP-forming) (MNXR5251_i), EC 6.3.2.10, 6.3.2.15
   H(+) + UDP-N-acetylmuramoyl-L-alanyl-D-glutamyl-6-carboxy-L-lysyl-D-alanyl-D-alanine + ADP + phosphate <-> UDP-N-acetylmuramoyl-L-alanyl-D-gamma-glutamyl-meso-2,6-diaminoheptanedioate(4-) + ATP + D-alanyl-D-alanine  (intracellular)
   Genes: YE105_C0786
   KEGG R04617

2. D-alanine:D-alanine ligase (ADP-forming) (MNXR614_i), EC 6.3.2.4
   H(+) + D-alanyl-D-alanine + ADP + phosphate <-> 2 D-alanine zwitterion + ATP  (intracellular)
   Genes: YE105_C0792 or YE105_C1052
   KEGG R01150

3. UDP-N-acetylmuramoyl-L-alanyl-D-glutamyl-L-lysine:alanyl-D-alanine ligase (ADP-forming) (MNXR56012_i), EC 6.3.2.10
   H(+) + ADP + UDP-N-acetyl-alpha-D-muramoyl-L-alanyl-gamma-D-glutamyl-L-lysyl-D-alanyl-D-alanine + phosphate <-> ATP + D-alanyl-D-alanine + UDP-N-acetylmuramoyl-L-alanyl-D-gamma-glutamyl-L-lysine(3-)  (intracellular)
   Genes: YE105_C0786
   KEGG R04573

4. UDP-N-acetylmuramoyl-L-alanyl-D-glutamate:(L)-meso-2,6-diaminoheptanedioate gamma-ligase (ADP-forming) (MNXR5186_i), EC 6.3.2.13
   H(+) + UDP-N-acetylmuramoyl-L-alanyl-D-gamma-glutamyl-meso-2,6-diaminoheptanedioate(4-) + ADP + phosphate <-> ATP + meso-2,6-diaminopimelic acid dizwitterion + UDP-N-acetylmuramoyl-L-alanyl-D-glutamate(4-)  (intracellular)
   Genes: YE105_C0785
   KEGG R02788

5. UDP-N-acetylmuramoyl-L-alanine:D-glutamate ligase(ADP-forming) (MNXR5205_i), EC 6.3.2.9
   H(+) + ADP + phosphate + UDP-N-acetylmuramoyl-L-alanyl-D-glutamate(4-) <-> UDP-N-acetylmuramoyl-L-alaninate(3-) + ATP + D-glutamate  (intracellular)
   Genes: YE105_C0788
   KEGG R02783

6. UDP-N-acetylmuramate:L-alanine ligase (ADP-forming) (MNXR55986_i), EC 6.3.2.8
   H(+) + UDP-N-acetylmuramoyl-L-alaninate(3-) + ADP + phosphate <-> ATP + L-alanine zwitterion + UDP-N-acetyl-alpha-D-muramate  (intracellular)
   Genes: YE105_C0791
   KEGG R03193

7. UDP-N-acetylmuramate:NADP+ oxidoreductase (MNXR56251_i), EC 1.1.1.158
   H(+) + NADH(2-) + UDP-N-acetyl-3-O-(1-carboxylatovinyl)-alpha-D-glucosamine <-> UDP-N-acetyl-alpha-D-muramate + NAD(+)  (intracellular)
   Genes: YE105_C0277
   KEGG R03191

8. UDP-N-acetylmuramate:NADP+ oxidoreductase (MNXR55988_i), EC 1.1.1.158
   H(+) + UDP-N-acetyl-3-O-(1-carboxylatovinyl)-alpha-D-glucosamine + NADPH <-> NADP(+) + UDP-N-acetyl-alpha-D-muramate  (intracellular)
   Genes: YE105_C0277
   KEGG R03192

9. undecaprenyl-diphosphate phosphohydrolase (MNXR56541_i), EC 3.6.1.27
   H2O + Undecaprenyl diphosphate <-> H(+) + ditrans,octacis-undecaprenyl phosphate + phosphate  (intracellular)
   Genes: YE105_C3375
   KEGG R05627

10. UDPMurAc(oyl-L-Ala-D-gamma-Glu-L-Lys-D-Ala-D-Ala):undecaprenyl-phosphate phospho-N-acetylmuramoyl-pentapeptide-transferase (MNXR59903_i), EC 2.7.8.13
   undecaprenyldiphosphonato-N-acetylmuramoyl-L-alanyl-D-gamma-glutamyl-L-lysyl-D-alanyl-D-alanine + UMP(2-) <-> UDP-N-acetyl-alpha-D-muramoyl-L-alanyl-gamma-D-glutamyl-L-lysyl-D-alanyl-D-alanine + ditrans,octacis-undecaprenyl phosphate  (intracellular)
   Genes: YE105_C0787
   KEGG R05629

11. UDP-N-acetylmuramoyl-L-alanyl-gamma-D-glutamyl-meso-2,6-diaminopimeloyl-D-alanyl-D-alanine:undecaprenyl-phosphate phospho-N-acetylmuramoyl-pentapeptide-transferase (MNXR36199_i), EC 2.7.8.13
   UDP-N-acetylmuramoyl-L-alanyl-D-glutamyl-6-carboxy-L-lysyl-D-alanyl-D-alanine + ditrans,octacis-undecaprenyl phosphate <-> N-acetylmuramoyl-L-alanyl-D-glutamyl-meso-2,6-diaminopimelyl-D-alanyl-D-alanine-diphosphoundecaprenol + UMP(2-)  (intracellular)
   Genes: YE105_C0787
   KEGG R05630

12. UDP-N-acetyl-D-glucosamine:undecaprenyl-diphospho-N-acetylmuramoyl-L-alanyl-gamma-D-glutamyl-meso-2,6-diaminopimeloyl-D-alanyl-D-alanine 4-beta-N-acetylglucosaminlytransferase (MNXR55985_i), EC 2.4.1.227
   H(+) + N-acetylmuramoyl-L-alanyl-D-glutamyl-meso-2,6-diaminopimelyl-D-alanyl-D-alanine-diphosphoundecaprenyl-N-acetylglucosamine + UDP <-> N-acetylmuramoyl-L-alanyl-D-glutamyl-meso-2,6-diaminopimelyl-D-alanyl-D-alanine-diphosphoundecaprenol + UDP-N-acetyl-alpha-D-glucosamine(2-)  (intracellular)
   Genes: YE105_C0790
   KEGG R05032, R06174

13. Phosphoenolpyruvate:UDP-N-acetyl-D-glucosamine 1-carboxyvinyl-transferase (MNXR55980_i), EC 2.5.1.7
   UDP-N-acetyl-alpha-D-glucosamine(2-) + phosphoenolpyruvate <-> UDP-N-acetyl-3-O-(1-carboxylatovinyl)-alpha-D-glucosamine + phosphate  (intracellular)
   Genes: YE105_C3454
   KEGG R00660

14. UDP-N-acetyl-D-glucosamine:N-acetyl-alpha-D-muramyl(oyl-L-Ala-gamma-D-Glu-L-Lys-D-Ala-D-Ala)-diphosphoundecaprenol 4-beta-N-acetylglucosaminlytransferase (MNXR55984_i), EC 2.4.1.227
   H(+) + undecaprenyldiphosphonato-N-acetyl-(N-acetylglucosaminyl)muramoyl-L-alanyl-gamma-D-glutamyl-L-lysyl-D-alanyl-D-alanine + UDP <-> undecaprenyldiphosphonato-N-acetylmuramoyl-L-alanyl-D-gamma-glutamyl-L-lysyl-D-alanyl-D-alanine + UDP-N-acetyl-alpha-D-glucosamine(2-)  (intracellular)
   Genes: YE105_C0790
   KEGG R05662, R06173

Genes: YE105_C0786, YE105_C0785, YE105_C0791, YE105_C0788, YE105_C0792, YE105_C1052, YE105_C3454, YE105_C0277, YE105_C3375, YE105_C0790, YE105_C0787